Geraniol degradation in Lactobacillus sp. FMNP02
Subsystem of Lactobacillus sp. FMNP02 (Tjmoutinho/Lactobacillus), a genome-scale metabolic model of Lactobacillus sp. FMNP02. It holds 3 reactions and 1 gene.
The model file names no subsystems; reactions are grouped by the subsystem or pathway that their identifiers have in BiGG, VMH, KEGG or MetaCyc, so a group may be only a fragment of its pathway.

1. rxn07875, EC 1.2.1.-, 1.2.1.86
   H2O + NAD + Geranial ⇌ NADH + 2 H+ + Geranic acid  (cytosol)
   Genes: 1590063_._3_._peg_._2180

2. rxn07876, EC 1.2.1.-
   H2O + NAD + (R)-(+)-Citronellal ⇌ NADH + 2 H+ + Citronellate  (cytosol)
   Genes: 1590063_._3_._peg_._2180

3. rxn07885, EC 1.2.1.-
   H2O + NAD + (S)-(-)-Citronellal ⇌ NADH + 2 H+ + Citronellate  (cytosol)
   Genes: 1590063_._3_._peg_._2180